Valine, leucine, and isoleucine metabolism in Streptococcus agalactiae ILRI005
Subsystem of AGORA2 Streptococcus agalactiae ILRI005, a genome-scale metabolic model of Streptococcus agalactiae ILRI005, version 2.01. It holds 11 reactions and 7 genes.

- H+ + 2 Pyruvate => (S)-2-Acetolactate + CO2 in the cytosol. acetolactate synthase (EC 2.2.1.6), encoded by WP_016480860.1. MetaNetX MNXR68259.
- H+ + Pyruvate + Thiamine diphosphate => CO2 + Hydroxy ethyl Thiamin diphosphate in the cytosol. pyruvatethiamin diphosphate acetaldehydetransferase (EC 2.2.1.6), encoded by MSA_RS06405 or WP_016480860.1. MetaNetX MNXR73600.
- 3-hydroxy-2-methylpropanoate + NAD+ => 2-methyl-3-oxopropanoate + H+ + NADH in the cytosol. 3 hydroxyisobutyrate dehydrogenase (EC 1.1.1.31), encoded by MSA_RS08705 or WP_016481150.1. MetaNetX MNXR2960.
- 2-Oxoglutarate + L-isoleucine <=> 3-methyl-2-oxopentanoate + L-glutamate in the cytosol. Isoleucine Transaminase (EC 2.6.1.42), encoded by 1309807.3.1176_18.peg. Rhea 24804; KEGG R02199; MetaNetX MNXR96228.
- 3-methyl-2-oxopentanoate + CoA + NAD+ => 2-methylbutanoyl-CoA(4-) + CO2 + NADH in the cytosol. 2-oxoisovalerate dehydrogenase (acylating; 3-methyl-2-oxopentanoate) (EC 1.2.1.25), no gene assigned. MetaNetX MNXR79602.
- 2-Oxoglutarate + L-leucine <=> 4-methyl-2-oxopentanoate + L-glutamate in the cytosol. Leucine Transaminase (EC 2.6.1.42, 2.6.1.6, 2.6.1.67), encoded by 1309807.3.1176_18.peg. Rhea 18324; KEGG R01090; MetaNetX MNXR96229.
- 4-methyl-2-oxopentanoate + CoA + NAD+ <=> CO2 + Isovaleryl-CoA + NADH in the cytosol. 2-oxoisovalerate dehydrogenase (acylating; 4-methyl-2-oxopentaoate) (EC 1.2.1.25), no gene assigned. MetaNetX MNXR3955.
- 2-Oxoglutarate + L-valine <=> 3-methyl-2-oxobutanoate + L-glutamate in the cytosol. Valine Transaminase (EC 2.6.1.42, 2.6.1.6), encoded by 1309807.3.1176_18.peg. KEGG R01214; MetaNetX MNXR96230.
- (S)-2-Aceto-2-hydroxybutanoate + H+ + NADPH <=> (R)-2,3-Dihydroxy-3-methylpentanoate + NADP+ in the cytosol. ketol-acid reductoisomerase (2-Acetolactate) (EC 1.1.1.86), no gene assigned.
- (R)-2,3-Dihydroxy-3-methylpentanoate => 3-methyl-2-oxopentanoate + H2O in the cytosol. Dihydroxy-acid dehydratase (2,3-dihydroxy-3-methylpentanoate) (EC 4.2.1.9), no gene assigned. MetaNetX MNXR79704.
- 2-methylacetoacetyl-CoA(4-) + CoA => Acetyl-CoA + Propanoyl-CoA in the cytosol. 2-Methylacetyl-CoA thiolase (EC 2.3.1.16), encoded by WP_016480414.1 or MSA_RS02780. MetaNetX MNXR342.